Chlorocyclohexane and chlorobenzene degradation - Shewanella sp. WE21
KEGG pathway shew00361
Organism: Shewanella sp. WE21 (Prokaryotes > Bacteria > other Gammaproteobacteria > Shewanella)
Derived from the reference map by orthology, which does not show that the pathway is active here.
Class: Metabolism > Xenobiotics biodegradation and metabolism

Reactions:
2,5-Dichloro-carboxymethylenebut-2-en-4-olide => 2,5-Dichloro-4-oxohex-2-enedioate. 2,5-Dichloro-carboxymethylenebut-2-en-4-olide + H2O <=> 2,5-Dichloro-4-oxohex-2-enedioate (R06835, EC 3.1.1.45). Catalysed by carboxymethylenebutenolidase: CKQ84_03190.
cis-2-Chloro-4-carboxymethylenebut-2-en-1,4-olide => 2-Chloromaleylacetate. cis-2-Chloro-4-carboxymethylenebut-2-en-1,4-olide + H2O <=> 2-Chloromaleylacetate (R05511, EC 3.1.1.45). Catalysed by carboxymethylenebutenolidase: CKQ84_03190.
trans-4-Carboxymethylenebut-2-en-4-olide => 2-Maleylacetate. trans-4-Carboxymethylenebut-2-en-4-olide + H2O <=> 2-Maleylacetate (R06838, EC 3.1.1.45). Catalysed by carboxymethylenebutenolidase: CKQ84_03190.
cis-4-Carboxymethylenebut-2-en-4-olide => 2-Maleylacetate. cis-4-Carboxymethylenebut-2-en-4-olide + H2O <=> 2-Maleylacetate (R03893, EC 3.1.1.45). Catalysed by carboxymethylenebutenolidase: CKQ84_03190.
Protoanemonin => cis-Acetylacrylate. Protoanemonin + H2O <=> cis-Acetylacrylate (R05510, EC 3.1.1.45). Catalysed by carboxymethylenebutenolidase: CKQ84_03190.
2,3,5-Trichlorodienelactone => 2,3,5-Trichloromaleylacetate. 2,3,5-Trichlorodienelactone + H2O <=> 2,3,5-Trichloromaleylacetate (R09136, EC 3.1.1.45). Catalysed by carboxymethylenebutenolidase: CKQ84_03190.
